Vitamin B6 metabolism in Lactobacillus fermentum IFO 3956
Subsystem of AGORA 1.03 Lactobacillus fermentum IFO 3956, a genome-scale metabolic model of Lactobacillus fermentum IFO 3956. It holds 11 reactions and 4 genes.

- D-Erythrose 4-phosphate + H2O + NAD+ <=> 4-Phospho-D-erythronate + 2 H+ + NADH in the cytosol. Erythrose 4-phosphate dehydrogenase (EC 1.2.1.72), encoded by 334390.12.peg.413.
- 4-Phospho-D-erythronate + NAD+ <=> H+ + NADH + 2-Oxo-3-hydroxy-4-phosphobutanoate in the cytosol. Erythronate 4-phosphate (4per) dehydrogenase (EC 1.1.1.290), no gene assigned.
- L-glutamate(1-) + 2-Oxo-3-hydroxy-4-phosphobutanoate <=> 2-Oxoglutarate + O-Phospho-4-hydroxy-L-threonine in the cytosol. O-Phospho-4-hydroxy-L-threonine:2-oxoglutarate aminotransferase (EC 2.6.1.52), encoded by 334390.12.peg.888.
- H2O + O-Phospho-4-hydroxy-L-threonine => 4-Hydroxy-L-threonine + phosphate in the cytosol. 4-Hydroxy-L-threonine synthase (EC 4.2.3, 4.2.3.1), encoded by 334390.12.peg.1325.
- NAD+ + O-Phospho-4-hydroxy-L-threonine <=> 2-Amino-3-oxo-4-phosphonooxybutyrate + H+ + NADH in the cytosol. NAD-dependent threonine 4-phosphate dehydrogenase, no gene assigned.
- 2-Amino-3-oxo-4-phosphonooxybutyrate + H+ => 3-Amino-2-oxopropyl phosphate + CO2 in the cytosol. 4-hydroxythreonine-4-phosphate dehydrogenase, no gene assigned.
- 3-Amino-2-oxopropyl phosphate + 1-deoxy-D-xylulose 5-phosphate => 2 H2O + H+ + Pyridoxine 5-phosphate + phosphate in the cytosol. pyridoxine 5-phosphate synthase, no gene assigned.
- NAD+ + Pyridoxine 5-phosphate => H+ + NADH + Pyridoxal 5-phosphate in the cytosol. pyridoxine 5-phosphate oxidase (anaerboic, no gene assigned.
- ATP + Pyridoxamine => ADP + H+ + Pyridoxamine 5-phosphate in the cytosol. Pyridoxamine Kinase (EC 2.7.1.35), encoded by 334390.12.peg.1085.
- ATP + Pyridoxal => ADP + H+ + Pyridoxal 5-phosphate in the cytosol. Pyridoxal Kinase (EC 2.7.1.35), encoded by 334390.12.peg.1085.
- ATP + Pyridoxine => ADP + H+ + Pyridoxine 5-phosphate in the cytosol. Pyridoxine Kinase (EC 2.7.1.35), encoded by 334390.12.peg.1085.

Genes: 334390.12.peg.1325, 334390.12.peg.413, 334390.12.peg.888, 334390.12.peg.1085